Fatty acid metabolism in Yarrowia lipolytica
Subsystem of v4.1.2 (Halion1/dFBA-Y.lipo), a genome-scale metabolic model of Yarrowia lipolytica. It holds 106 reactions and 33 genes.

reaction | equation | compartment | EC | gene rule | PMID
y000100: acetyl-CoA C-acyltransferase (palmitoyl-CoA) | 3-oxooctadecanoyl-CoA + coenzyme A => acetyl-CoA + palmitoyl-CoA | peroxisome | 2.3.1.16 | YALI0E18568g | -
y000123: acyl-CoA oxidase (hexadecanoyl-CoA) | oxygen + palmitoyl-CoA => hexadec-2-enoyl-CoA + hydrogen peroxide | peroxisome | 1.3.3.6 | YALI0D24750g | -
y000402: fatty-acid--CoA ligase (hexadecanoate) | ATP + coenzyme A + palmitate <=> AMP + palmitoyl-CoA + diphosphate | peroxisome | 6.2.1.3 | YALI0E16016g | -
y000101: acetyl-CoA C-acyltransferase (tetracosanoyl-CoA) | 3-oxohexacosanoyl-CoA + coenzyme A => acetyl-CoA + tetracosanoyl-CoA | peroxisome | 2.3.1.16 | YALI0E18568g | -
y002241: acyl-CoA oxidase (tetracosanoyl-CoA) | oxygen + tetracosanoyl-CoA => hydrogen peroxide + trans-tetracos-2-enoyl-CoA | peroxisome | 1.3.3.6 | YALI0E32835g or YALI0E06567g or YALI0D24750g or YALI0C23859g or YALI0E27654g or YALI0F10857g | 12697341
y000102: acetyl-CoA C-acyltransferase (myristoyl-CoA) | 3-oxopalmitoyl-CoA + coenzyme A => acetyl-CoA + myristoyl-CoA | peroxisome | 2.3.1.16 | YALI0E18568g | -
y000125: acyl-CoA oxidase (tetradecanoyl-CoA) | myristoyl-CoA + oxygen => hydrogen peroxide + trans-tetradec-2-enoyl-CoA | peroxisome | 1.3.3.6 | YALI0D24750g | -
y000412: fatty-acid--CoA ligase (tetradecanoate) | ATP + coenzyme A + myristate <=> AMP + myristoyl-CoA + diphosphate | peroxisome | 6.2.1.3 | YALI0E16016g | -
y000103: acetyl-CoA C-acetyltransferase | 2 acetyl-CoA => acetoacetyl-CoA + coenzyme A | cytoplasm | 2.3.1.9 | YALI0B08536g or YALI0E11099g | -
y000104: acetyl-CoA C-acetyltransferase | 2 acetyl-CoA => acetoacetyl-CoA + coenzyme A | mitochondrion | 2.3.1.9 | YALI0B08536g or YALI0E11099g | -
y000105: acetyl-CoA C-acyltransferase (lauroyl-CoA) | 3-oxotetradecanoyl-CoA + coenzyme A => acetyl-CoA + lauroyl-CoA | peroxisome | 2.3.1.16 | YALI0E18568g | -
y000121: acyl-CoA oxidase (dodecanoyl-CoA) | lauroyl-CoA + oxygen => hydrogen peroxide + trans-dodec-2-enoyl-CoA | peroxisome | 1.3.3.6 | YALI0D24750g | -
y000400: fatty-acid--CoA ligase (dodecanoate) | ATP + coenzyme A + laurate <=> AMP + lauroyl-CoA + diphosphate | peroxisome | 6.2.1.3 | YALI0E16016g | -
y000106: acetyl-CoA C-acyltransferase (octanoyl-CoA) | 3-oxodecanoyl-CoA + coenzyme A => acetyl-CoA + octanoyl-CoA | peroxisome | 2.3.1.16 | YALI0E18568g | -
y000410: fatty-acid--CoA ligase (octanoate) | ATP + coenzyme A + octanoate <=> AMP + octanoyl-CoA + diphosphate | peroxisome | 6.2.1.3 | YALI0E16016g | -
y002238: acyl-CoA oxidase (octanoyl-CoA) | octanoyl-CoA + oxygen => hydrogen peroxide + trans-oct-2-enoyl-CoA | peroxisome | 1.3.3.6 | YALI0D24750g or YALI0D27654g or YALI0C23859g | 12697341
y000107: acetyl-CoA C-acyltransferase (decanoyl-CoA) | 3-oxolauroyl-CoA + coenzyme A => acetyl-CoA + decanoyl-CoA | peroxisome | 2.3.1.16 | YALI0E18568g | -
y000120: acyl-CoA oxidase (decanoyl-CoA) | decanoyl-CoA + oxygen => hydrogen peroxide + trans-dec-2-enoyl-CoA | peroxisome | 1.3.3.6 | YALI0D24750g | -
y000399: fatty-acid--CoA ligase (decanoate) | ATP + coenzyme A + decanoate <=> AMP + decanoyl-CoA + diphosphate | peroxisome | 6.2.1.3 | YALI0E16016g | -
y000108: acetyl-Coa carboxylase | acetyl-CoA + ATP + bicarbonate => ADP + H+ + phosphate + malonyl-CoA | mitochondrion | 6.3.4.14, 6.4.1.2 | YALI0C11407g | 14761959
y000721: malonyl-CoA-ACP transacylase | ACP1 + malonyl-CoA <=> carboxyacetyl-ACP + coenzyme A | mitochondrion | 2.3.1.39 | (YALI0F30679g and YALI0A19096g and YALI0C19624g and YALI0D14850g) or (YALI0D24629g and YALI0F29975g and YALI0E18590g) | 15387819
y002142: B-ketoacyl-ACP synthase (acetoacetyl-ACP) | acetyl-ACP + carboxyacetyl-ACP + H+ => carbon dioxide + ACP1 + acetoacetyl-ACP | mitochondrion | 2.3.1.41 | (YALI0F30679g and YALI0D14850g) or (YALI0F30679g and YALI0D24629g) | 8412701
y002145: 3-oxoacyl-ACP reductase (3-hydroxybutanoyl-ACP) | H+ + NADPH + acetoacetyl-ACP => NADP(+) + 3-hydroxybutanoyl-ACP | mitochondrion | 1.1.1.100 | YALI0C19965g or YALI0D05929g or YALI0F29975g | 9388293
y002143: B-ketoacyl-ACP synthase (3-oxo-hexanoyl-ACP) | carboxyacetyl-ACP + H+ + butanoyl-ACP => carbon dioxide + ACP1 + 3-oxo-hexanoyl-ACP | mitochondrion | 2.3.1.41 | (YALI0F30679g and YALI0D14850g) or (YALI0F30679g and YALI0D24629g) | 8412701
y002146: 3-oxoacyl-ACP reductase (3-hydroxyhexanoyl-ACP) | H+ + NADPH + 3-oxo-hexanoyl-ACP => NADP(+) + 3-hydroxyhexanoyl-ACP | mitochondrion | 1.1.1.100 | YALI0C19965g or YALI0D05929g or YALI0F29975g | 9388293
y002144: B-ketoacyl-ACP synthase (3-oxo-octanoyl-ACP) | carboxyacetyl-ACP + H+ + hexanoyl-ACP => carbon dioxide + ACP1 + 3-oxo-octanoyl-ACP | mitochondrion | 2.3.1.41 | (YALI0F30679g and YALI0D14850g) or (YALI0F30679g and YALI0D24629g) | 8412701
y002147: 3-oxoacyl-ACP reductase (3-hydroxyoctanoyl-ACP) | H+ + NADPH + 3-oxo-octanoyl-ACP => NADP(+) + 3-hydroxyoctanoyl-ACP | mitochondrion | 1.1.1.100 | YALI0C19965g or YALI0D05929g or YALI0F29975g | 9388293
y000109: acetyl-CoA carboxylase, reaction | acetyl-CoA + ATP + bicarbonate => ADP + H+ + malonyl-CoA + phosphate | cytoplasm | 6.3.4.14 | YALI0E30591g and YALI0C11407g | -
y002140: fatty-acyl-CoA synthase (n-C16:0CoA) | acetyl-CoA + 21 H+ + 7 malonyl-CoA + 14 NADPH => 7 carbon dioxide + 7 coenzyme A + 7 H2O + 14 NADP(+) + palmitoyl-CoA | cytoplasm | 2.3.1.86 | YALI0B15059g and YALI0B19382g | 22345606
y002141: fatty-acyl-CoA synthase (n-C18:0CoA) | acetyl-CoA + 24 H+ + 8 malonyl-CoA + 16 NADPH => 8 carbon dioxide + 8 coenzyme A + 8 H2O + 16 NADP(+) + stearoyl-CoA | cytoplasm | 2.3.1.86 | YALI0B15059g and YALI0B19382g | 22345606
y000122: acyl-CoA oxidase (hexacosanoyl-CoA) | hexacosanoyl-CoA + oxygen => hydrogen peroxide + trans-hexacos-2-enoyl-CoA | peroxisome | 1.3.3.6 | YALI0D24750g | -
y000381: fatty acid oxidation (C18:2) | 8 coenzyme A + 8 H2O + 8 NAD + 6 oxygen + octadec-9-ynoyl-CoA => 9 acetyl-CoA + 8 H+ + 6 hydrogen peroxide + 8 NADH | peroxisome | - | YALI0C23859g or YALI0D24750g or YALI0E06567g or YALI0E27654g or YALI0E32835g or (YALI0F10857g and YALI0E18568g and YALI0E15378g and YALI0F22121g) | -
y002151: enoyl-ACP reductase (butanoyl-ACP) | H+ + NADPH + trans-but-2-enoyl-ACP => NADP(+) + butanoyl-ACP | mitochondrion | 1.3.1.104 | YALI0C19624g | 11509667
y002152: enoyl-ACP reductase (hexanoyl-ACP) | H+ + NADPH + trans-hex-2-enoyl-ACP => NADP(+) + hexanoyl-ACP | mitochondrion | 1.3.1.104 | YALI0C19624g | 11509667
y002153: enoyl-ACP reductase (octanoyl-ACP) | H+ + NADPH + trans-oct-2-enoyl-ACP => NADP(+) + octanoyl-ACP | mitochondrion | 1.3.1.104 | YALI0C19624g | 11509667
y002194: fatty-acid--CoA ligase (dodecanoate), ER membrane | coenzyme A + ATP + laurate <=> lauroyl-CoA + AMP + diphosphate | endoplasmic reticulum membrane | 6.2.1.3 | YALI0D17864g | 22345606
y002154: elongase I (3-oxotetradecanoyl-CoA) | lauroyl-CoA + malonyl-CoA + H+ => carbon dioxide + coenzyme A + 3-oxotetradecanoyl-CoA | endoplasmic reticulum membrane | 2.3.1.199 | YALI0B20196g | 22345606
y002161: B-ketoacyl-CoA reductase ((S)-3-hydroxytetradecanoyl-CoA) | H+ + 3-oxotetradecanoyl-CoA + NADPH => NADP(+) + (S)-3-hydroxytetradecanoyl-CoA | endoplasmic reticulum membrane | 1.1.1.330 | YALI0A06787g | 22345606
y002168: B-hydroxyacyl-CoA dehydratase (trans-tetradec-2-enoyl-CoA) | (S)-3-hydroxytetradecanoyl-CoA <=> H2O + trans-tetradec-2-enoyl-CoA | endoplasmic reticulum membrane | 4.2.1.134 | YALI0F11935g | 22345606
y002175: trans-2-enoyl-CoA reductase (n-C14:0CoA) | H+ + NADPH + trans-tetradec-2-enoyl-CoA => myristoyl-CoA + NADP(+) | endoplasmic reticulum membrane | 1.3.1.93 | YALI0A04983g | 22345606
y002155: elongase I (3-oxopalmitoyl-CoA) | malonyl-CoA + H+ + myristoyl-CoA => carbon dioxide + coenzyme A + 3-oxopalmitoyl-CoA | endoplasmic reticulum membrane | 2.3.1.199 | YALI0B20196g | 22345606
y002162: B-ketoacyl-CoA reductase ((S)-3-hydroxypalmitoyl-CoA) | H+ + 3-oxopalmitoyl-CoA + NADPH => NADP(+) + (S)-3-hydroxypalmitoyl-CoA | endoplasmic reticulum membrane | 1.1.1.330 | YALI0A06787g | 22345606
y002169: B-hydroxyacyl-CoA dehydratase (trans-hexadec-2-enoyl-CoA) | (S)-3-hydroxypalmitoyl-CoA <=> H2O + trans-hexadec-2-enoyl-CoA | endoplasmic reticulum membrane | 4.2.1.134 | YALI0F11935g | 22345606
y002176: trans-2-enoyl-CoA reductase (n-C16:0CoA) | H+ + NADPH + trans-hexadec-2-enoyl-CoA => palmitoyl-CoA + NADP(+) | endoplasmic reticulum membrane | 1.3.1.93 | YALI0A04983g | 22345606
y002156: elongase II (3-oxooctadecanoyl-CoA) | malonyl-CoA + H+ + palmitoyl-CoA => carbon dioxide + coenzyme A + 3-oxooctadecanoyl-CoA | endoplasmic reticulum membrane | 2.3.1.199 | YALI0B20196g | 22345606
y002163: B-ketoacyl-CoA reductase (3-hydroxyoctadecanoyl-CoA) | H+ + 3-oxooctadecanoyl-CoA + NADPH => NADP(+) + 3-hydroxyoctadecanoyl-CoA | endoplasmic reticulum membrane | 1.1.1.330 | YALI0A06787g | 22345606
y002170: B-hydroxyacyl-CoA dehydratase (trans-octadec-2-enoyl-CoA) | 3-hydroxyoctadecanoyl-CoA <=> H2O + trans-octadec-2-enoyl-CoA | endoplasmic reticulum membrane | 4.2.1.134 | YALI0F11935g | 22345606
y002177: trans-2-enoyl-CoA reductase (n-C18:0CoA) | H+ + NADPH + trans-octadec-2-enoyl-CoA => stearoyl-CoA + NADP(+) | endoplasmic reticulum membrane | 1.3.1.93 | YALI0A04983g | 22345606
y002157: elongase II or III (3-oxoicosanoyl-CoA) | malonyl-CoA + H+ + stearoyl-CoA => carbon dioxide + coenzyme A + 3-oxoicosanoyl-CoA | endoplasmic reticulum membrane | 2.3.1.199 | YALI0B20196g | 22345606
y002164: B-ketoacyl-CoA reductase (3-hydroxyicosanoyl-CoA) | H+ + 3-oxoicosanoyl-CoA + NADPH => NADP(+) + 3-hydroxyicosanoyl-CoA | endoplasmic reticulum membrane | 1.1.1.330 | YALI0A06787g | 22345606
y002171: B-hydroxyacyl-CoA dehydratase (trans-icos-2-enoyl-CoA) | 3-hydroxyicosanoyl-CoA <=> H2O + trans-icos-2-enoyl-CoA | endoplasmic reticulum membrane | 4.2.1.134 | YALI0F11935g | 22345606
y002178: trans-2-enoyl-CoA reductase (n-C20:0CoA) | H+ + NADPH + trans-icos-2-enoyl-CoA => icosanoyl-CoA + NADP(+) | endoplasmic reticulum membrane | 1.3.1.93 | YALI0A04983g | 22345606
y002158: elongase II or III (3-oxodocosanoyl-CoA) | malonyl-CoA + H+ + icosanoyl-CoA => carbon dioxide + coenzyme A + 3-oxodocosanoyl-CoA | endoplasmic reticulum membrane | 2.3.1.199 | YALI0B20196g | 22345606
y002165: B-ketoacyl-CoA reductase (3-hydroxydocosanoyl-CoA) | H+ + 3-oxodocosanoyl-CoA + NADPH => NADP(+) + 3-hydroxydocosanoyl-CoA | endoplasmic reticulum membrane | 1.1.1.330 | YALI0A06787g | 22345606
y002172: B-hydroxyacyl-CoA dehydratase (trans-docos-2-enoyl-CoA) | 3-hydroxydocosanoyl-CoA <=> H2O + trans-docos-2-enoyl-CoA | endoplasmic reticulum membrane | 4.2.1.134 | YALI0F11935g | 22345606
y002179: trans-2-enoyl-CoA reductase (n-C22:0CoA) | H+ + NADPH + trans-docos-2-enoyl-CoA => docosanoyl-CoA + NADP(+) | endoplasmic reticulum membrane | 1.3.1.93 | YALI0A04983g | 22345606
y002159: elongase II or III (3-oxotetracosanoyl-CoA) | malonyl-CoA + H+ + docosanoyl-CoA => carbon dioxide + coenzyme A + 3-oxotetracosanoyl-CoA | endoplasmic reticulum membrane | 2.3.1.199 | YALI0B20196g | 22345606
y002166: B-ketoacyl-CoA reductase (3-hydroxytetracosanoyl-CoA) | H+ + 3-oxotetracosanoyl-CoA + NADPH => NADP(+) + 3-hydroxytetracosanoyl-CoA | endoplasmic reticulum membrane | 1.1.1.330 | YALI0A06787g | 22345606
y002173: B-hydroxyacyl-CoA dehydratase (trans-tetracos-2-enoyl-CoA) | 3-hydroxytetracosanoyl-CoA <=> H2O + trans-tetracos-2-enoyl-CoA | endoplasmic reticulum membrane | 4.2.1.134 | YALI0F11935g | 22345606
y002180: trans-2-enoyl-CoA reductase (n-C24:0CoA) | H+ + NADPH + trans-tetracos-2-enoyl-CoA => tetracosanoyl-CoA + NADP(+) | endoplasmic reticulum membrane | 1.3.1.93 | YALI0A04983g | 22345606
y002160: elongase III (3-oxohexacosanoyl-CoA) | malonyl-CoA + H+ + tetracosanoyl-CoA => carbon dioxide + coenzyme A + 3-oxohexacosanoyl-CoA | endoplasmic reticulum membrane | 2.3.1.199 | YALI0B20196g | 22345606
y002167: B-ketoacyl-CoA reductase ((S)-3-hydroxyhexacosanoyl-CoA) | H+ + 3-oxohexacosanoyl-CoA + NADPH => NADP(+) + (S)-3-hydroxyhexacosanoyl-CoA | endoplasmic reticulum membrane | 1.1.1.330 | YALI0A06787g | 22345606
y002174: B-hydroxyacyl-CoA dehydratase (trans-hexacos-2-enoyl-CoA) | (S)-3-hydroxyhexacosanoyl-CoA <=> H2O + trans-hexacos-2-enoyl-CoA | endoplasmic reticulum membrane | 4.2.1.134 | YALI0F11935g | 22345606
y002181: trans-2-enoyl-CoA reductase (n-C26:0CoA) | H+ + NADPH + trans-hexacos-2-enoyl-CoA => NADP(+) + hexacosanoyl-CoA | endoplasmic reticulum membrane | 1.3.1.93 | YALI0A04983g | 22345606
y002183: stearoyl-CoA desaturase (n-C18:0CoA - n-C18:1CoA), ER membrane | H+ + stearoyl-CoA + oxygen + NADH => 2 H2O + NAD + oleoyl-CoA | endoplasmic reticulum membrane | 1.14.19.1 | YALI0C05951g | 22345606
y002199: fatty-acid--CoA ligase (octadecenoate), ER membrane | coenzyme A + ATP + oleate <=> oleoyl-CoA + AMP + diphosphate | endoplasmic reticulum membrane | 6.2.1.3 | YALI0D17864g | 22345606
y002198: fatty-acid--CoA ligase (octadecanoate), ER membrane | coenzyme A + ATP + stearate <=> stearoyl-CoA + AMP + diphosphate | endoplasmic reticulum membrane | 6.2.1.3 | YALI0D17864g | 22345606
y002182: palmitoyl-CoA desaturase (n-C16:0CoA - n-C16:1CoA), ER membrane | H+ + palmitoyl-CoA + oxygen + NADH => 2 H2O + palmitoleoyl-CoA + NAD | endoplasmic reticulum membrane | 1.14.19.1 | YALI0C05951g | 22345606
y002197: fatty-acid--CoA ligase (hexadecenoate), ER membrane | coenzyme A + ATP + palmitoleate <=> palmitoleoyl-CoA + AMP + diphosphate | endoplasmic reticulum membrane | 6.2.1.3 | YALI0D17864g | 22345606
y002196: fatty-acid--CoA ligase (hexadecanoate), ER membrane | coenzyme A + ATP + palmitate <=> palmitoyl-CoA + AMP + diphosphate | endoplasmic reticulum membrane | 6.2.1.3 | YALI0D17864g | 22345606
y002195: fatty-acid--CoA ligase (tetradecanoate), ER membrane | coenzyme A + ATP + myristate <=> myristoyl-CoA + AMP + diphosphate | endoplasmic reticulum membrane | 6.2.1.3 | YALI0D17864g | 22345606
y002200: fatty-acid--CoA ligase (dodecanoate), lipid particle | coenzyme A + ATP + laurate <=> diphosphate + AMP + lauroyl-CoA | lipid particle | 6.2.1.3 | YALI0D17864g | 22345606
y002201: fatty-acid--CoA ligase (tetradecanoate), lipid particle | coenzyme A + ATP + myristate <=> diphosphate + AMP + myristoyl-CoA | lipid particle | 6.2.1.3 | YALI0D17864g | 22345606
y002202: fatty-acid--CoA ligase (hexadecanoate), lipid particle | coenzyme A + ATP + palmitate <=> diphosphate + AMP + palmitoyl-CoA | lipid particle | 6.2.1.3 | YALI0D17864g | 22345606
y002203: fatty-acid--CoA ligase (hexadecenoate), lipid particle | coenzyme A + ATP + palmitoleate <=> diphosphate + AMP + palmitoleoyl-CoA | lipid particle | 6.2.1.3 | YALI0D17864g | 22345606
y002204: fatty-acid--CoA ligase (octadecanoate), lipid particle | coenzyme A + ATP + stearate <=> diphosphate + AMP + stearoyl-CoA | lipid particle | 6.2.1.3 | YALI0D17864g | 22345606
y002205: fatty-acid--CoA ligase (octadecenoate), lipid particle | coenzyme A + ATP + oleate <=> diphosphate + AMP + oleoyl-CoA | lipid particle | 6.2.1.3 | YALI0D17864g | 22345606
y002209: fatty-acid--CoA ligase (arachidate), cell envelope | ATP + coenzyme A + arachidate <=> AMP + diphosphate + icosanoyl-CoA | cell envelope | 6.2.1.3 | YALI0D17864g | 22345606
y002210: fatty-acid--CoA ligase (behenate), cell envelope | ATP + coenzyme A + behenate <=> AMP + diphosphate + docosanoyl-CoA | cell envelope | 6.2.1.3 | YALI0D17864g | 22345606
y002211: fatty-acid--CoA ligase (lignoceric acid), cell envelope | ATP + coenzyme A + lignoceric acid <=> AMP + diphosphate + tetracosanoyl-CoA | cell envelope | 6.2.1.3 | YALI0D17864g | 22345606
y002212: fatty-acid--CoA ligase (cerotic acid), cell envelope | ATP + coenzyme A + cerotic acid <=> AMP + diphosphate + hexacosanoyl-CoA | cell envelope | 6.2.1.3 | YALI0D17864g | 22345606
y002242: acyl-CoA oxidase (palmitoleoyl-CoA) | oxygen + palmitoleoyl-CoA => hydrogen peroxide + trans-2,cis-9-hexadecadienoyl-CoA | peroxisome | 1.3.3.6 | YALI0E32835g or YALI0E06567g or YALI0D24750g or YALI0C23859g or YALI0E27654g or YALI0F10857g | 12697341
y002245: acyl-CoA oxidase (oleoyl-CoA) | oleoyl-CoA + oxygen => hydrogen peroxide + trans-2,cis-9-octadecadienoyl-CoA | peroxisome | 1.3.3.6 | YALI0E32835g or YALI0E06567g or YALI0D24750g or YALI0C23859g or YALI0E27654g or YALI0F10857g | 12697341
y002283: acetyl-CoA C-acyltransferase (acetyl-CoA) | coenzyme A + acetoacetyl-CoA => 2 acetyl-CoA | peroxisome | 2.3.1.16 | YALI0E18568g | 12697341
y002284: acetyl-CoA C-acyltransferase (butanoyl-CoA) | coenzyme A + 3-oxohexanoyl-CoA => acetyl-CoA + butanoyl-CoA | peroxisome | 2.3.1.16 | YALI0E18568g | 12697341
y002236: acyl-CoA oxidase (butanoyl-CoA) | oxygen + butanoyl-CoA => hydrogen peroxide + trans-but-2-enoyl-CoA | peroxisome | 1.3.3.6 | YALI0D24750g or YALI0D27654g or YALI0C23859g | 12697341
y002285: acetyl-CoA C-acyltransferase (hexanoyl-CoA) | coenzyme A + 3-oxooctanoyl-CoA => acetyl-CoA + hexanoyl-CoA | peroxisome | 2.3.1.16 | YALI0E18568g | 12697341
y002237: acyl-CoA oxidase (hexanoyl-CoA) | oxygen + hexanoyl-CoA => hydrogen peroxide + trans-hex-2-enoyl-CoA | peroxisome | 1.3.3.6 | YALI0D24750g or YALI0D27654g or YALI0C23859g | 12697341
y002286: acetyl-CoA C-acyltransferase (stearoyl-CoA) | coenzyme A + 3-oxoicosanoyl-CoA => acetyl-CoA + stearoyl-CoA | peroxisome | 2.3.1.16 | YALI0E18568g | 12697341
y000124: acyl-CoA oxidase (octadecanoyl-CoA) | oxygen + stearoyl-CoA => hydrogen peroxide + trans-octadec-2-enoyl-CoA | peroxisome | 1.3.3.6 | YALI0D24750g | -
y002287: acetyl-CoA C-acyltransferase (icosanoyl-CoA) | coenzyme A + 3-oxodocosanoyl-CoA => acetyl-CoA + icosanoyl-CoA | peroxisome | 2.3.1.16 | YALI0E18568g | 12697341
y002239: acyl-CoA oxidase (icosanoyl-CoA) | oxygen + icosanoyl-CoA => hydrogen peroxide + trans-icos-2-enoyl-CoA | peroxisome | 1.3.3.6 | YALI0E32835g or YALI0E06567g or YALI0D24750g or YALI0C23859g or YALI0E27654g or YALI0F10857g | 12697341
y002288: acetyl-CoA C-acyltransferase (docosanoyl-CoA) | coenzyme A + 3-oxotetracosanoyl-CoA => acetyl-CoA + docosanoyl-CoA | peroxisome | 2.3.1.16 | YALI0E18568g | 12697341
y002240: acyl-CoA oxidase (docosanoyl-CoA) | oxygen + docosanoyl-CoA => hydrogen peroxide + trans-docos-2-enoyl-CoA | peroxisome | 1.3.3.6 | YALI0E32835g or YALI0E06567g or YALI0D24750g or YALI0C23859g or YALI0E27654g or YALI0F10857g | 12697341
y002289: acetyl-CoA C-acyltransferase (cis-tetradec-7-enoyl-CoA) | coenzyme A + 3-oxo-cis-hexadec-9-enoyl-CoA => acetyl-CoA + cis-tetradec-7-enoyl-CoA | peroxisome | 2.3.1.16 | YALI0E18568g | 12697341
y002243: acyl-CoA oxidase (cis-tetradec-7-enoyl-CoA) | oxygen + cis-tetradec-7-enoyl-CoA => hydrogen peroxide + trans-2,cis-7-tetradecadienoyl-CoA | peroxisome | 1.3.3.6 | YALI0E32835g or YALI0E06567g or YALI0D24750g or YALI0C23859g or YALI0E27654g or YALI0F10857g | 12697341
y002290: acetyl-CoA C-acyltransferase (cis-dodec-5-enoyl-CoA) | coenzyme A + 3-oxo-cis-tetradec-7-enoyl-CoA => acetyl-CoA + cis-dodec-5-enoyl-CoA | peroxisome | 2.3.1.16 | YALI0E18568g | 12697341
y002244: acyl-CoA oxidase (cis-dodec-5-enoyl-CoA) | oxygen + cis-dodec-5-enoyl-CoA => hydrogen peroxide + trans-2,cis-5-dodecadienoyl-CoA | peroxisome | 1.3.3.6 | YALI0E32835g or YALI0E06567g or YALI0D24750g or YALI0C23859g or YALI0E27654g or YALI0F10857g | 12697341
y002291: acetyl-CoA C-acyltransferase (cis-dec-3-enoyl-CoA) | coenzyme A + 3-oxo-cis-dodec-5-enoyl-CoA => acetyl-CoA + cis-dec-3-enoyl-CoA | peroxisome | 2.3.1.16 | YALI0E18568g | 12697341
y002292: acetyl-CoA C-acyltransferase (cis-hexadec-7-enoyl-CoA) | coenzyme A + 3-oxo-cis-octadec-9-enoyl-CoA => acetyl-CoA + cis-hexadec-7-enoyl-CoA | peroxisome | 2.3.1.16 | YALI0E18568g | 12697341
y002246: acyl-CoA oxidase (cis-hexadec-7-enoyl-CoA) | oxygen + cis-hexadec-7-enoyl-CoA => hydrogen peroxide + trans-2,cis-7-hexadecadienoyl-CoA | peroxisome | 1.3.3.6 | YALI0E32835g or YALI0E06567g or YALI0D24750g or YALI0C23859g or YALI0E27654g or YALI0F10857g | 12697341
y002293: acetyl-CoA C-acyltransferase (cis-tetradec-5-enoyl-CoA) | coenzyme A + 3-oxo-cis-hexadec-7-enoyl-CoA => acetyl-CoA + cis-tetradec-5-enoyl-CoA | peroxisome | 2.3.1.16 | YALI0E18568g | 12697341
y002247: acyl-CoA oxidase (cis-tetradec-5-enoyl-CoA) | oxygen + cis-tetradec-5-enoyl-CoA => hydrogen peroxide + trans-2,cis-5-tetradecadienoyl-CoA | peroxisome | 1.3.3.6 | YALI0E32835g or YALI0E06567g or YALI0D24750g or YALI0C23859g or YALI0E27654g or YALI0F10857g | 12697341
y002294: acetyl-CoA C-acyltransferase (cis-dodec-3-enoyl-CoA) | coenzyme A + 3-oxo-cis-tetradec-5-enoyl-CoA => acetyl-CoA + cis-dodec-3-enoyl-CoA | peroxisome | 2.3.1.16 | YALI0E18568g | 12697341
y200007: fatty-acid--CoA ligase (butyrate) | ATP + coenzyme A + butyrate => AMP + butanoyl-CoA + diphosphate | peroxisome | 6.2.1.3 | YALI0E16016g | -
y300013: peroxisomal acyl-CoA thioesterase (18:2) | H2O + linoleoyl-CoA => coenzyme A + H+ + linoleate | peroxisome | 3.1.2.2 | YALI0F14729g | -

Genes: YALI0E18568g, YALI0B08536g, YALI0E11099g, YALI0C11407g, YALI0E30591g, YALI0D24750g, YALI0C23859g, YALI0E06567g, YALI0E27654g, YALI0E32835g, YALI0F10857g, YALI0E15378g, YALI0F22121g, YALI0E16016g, YALI0F30679g, YALI0A19096g, YALI0C19624g, YALI0D14850g, YALI0D24629g, YALI0F29975g, YALI0E18590g, YALI0B15059g, YALI0B19382g, YALI0C19965g, YALI0D05929g, YALI0B20196g, YALI0A06787g, YALI0F11935g, YALI0A04983g, YALI0C05951g, YALI0D17864g, YALI0D27654g, YALI0F14729g